# 2-Oxocarboxylic acid metabolism - Synechocystis sp. PCC 6803 GT-I
KEGG pathway syt01210
Organism: Synechocystis sp. PCC 6803 GT-I (Prokaryotes > Bacteria > Cyanobacteriota > Synechocystis)
Projected from a reference pathway through KEGG orthologs, so not all of it need apply to this organism.
Class: Pathway map

[Valine/isoleucine biosynthesis, pyruvate => valine / 2-oxobutanoate => isoleucine (module M00019, complete in this genome)]
1. Pyruvate => (S)-2-Acetolactate. (S)-2-Acetolactate + CO2 <=> 2 Pyruvate (R00226, EC 2.2.1.6). Catalysed by acetolactate synthase I/II/III large subunit: ilvG (SYNGTI_1401), ilvB (SYNGTI_1408); acetolactate synthase I/III small subunit: ilvN (SYNGTI_2311).
2. (S)-2-Acetolactate <=> 3-Hydroxy-3-methyl-2-oxobutanoic acid (R05071, EC 1.1.1.86). Catalysed by ketol-acid reductoisomerase: ilvC (SYNGTI_2961).
3. 3-Hydroxy-3-methyl-2-oxobutanoic acid => (R)-2,3-Dihydroxy-3-methylbutanoate. (R)-2,3-Dihydroxy-3-methylbutanoate + NADP+ <=> 3-Hydroxy-3-methyl-2-oxobutanoic acid + NADPH + H+ (R04440, EC 1.1.1.86). Catalysed by ketol-acid reductoisomerase: ilvC.
Alternative to steps 2-3: (S)-2-Acetolactate => (R)-2,3-Dihydroxy-3-methylbutanoate. (R)-2,3-Dihydroxy-3-methylbutanoate + NADP+ <=> (S)-2-Acetolactate + NADPH + H+ (R04439, EC 1.1.1.86). Catalysed by ketol-acid reductoisomerase: ilvC.
4. (R)-2,3-Dihydroxy-3-methylbutanoate => 3-Methyl-2-oxobutanoic acid. (R)-2,3-Dihydroxy-3-methylbutanoate <=> 3-Methyl-2-oxobutanoic acid + H2O (R04441, EC 4.2.1.9). Catalysed by dihydroxy-acid dehydratase: ilvD (SYNGTI_3100).
5. 3-Methyl-2-oxobutanoic acid <=> L-Valine. L-Valine + 2-Oxoglutarate <=> 3-Methyl-2-oxobutanoic acid + L-Glutamate (R01214, EC 2.6.1.42). Catalysed by branched-chain amino acid aminotransferase: ilvE (SYNGTI_2828).
6. New starting compound: 2-Oxobutanoate => (S)-2-Aceto-2-hydroxybutanoate. Pyruvate + 2-Oxobutanoate <=> (S)-2-Aceto-2-hydroxybutanoate + CO2 (R08648, EC 2.2.1.6). Catalysed by acetolactate synthase I/II/III large subunit: ilvG, ilvB; acetolactate synthase I/III small subunit: ilvN.
7. (S)-2-Aceto-2-hydroxybutanoate <=> (R)-3-Hydroxy-3-methyl-2-oxopentanoate (R05069, EC 1.1.1.86). Catalysed by ketol-acid reductoisomerase: ilvC.
8. (R)-3-Hydroxy-3-methyl-2-oxopentanoate => (R)-2,3-Dihydroxy-3-methylpentanoate. (R)-2,3-Dihydroxy-3-methylpentanoate + NADP+ <=> (R)-3-Hydroxy-3-methyl-2-oxopentanoate + NADPH + H+ (R05068, EC 1.1.1.86). Catalysed by ketol-acid reductoisomerase: ilvC.
9. (R)-2,3-Dihydroxy-3-methylpentanoate => (S)-3-Methyl-2-oxopentanoic acid. (R)-2,3-Dihydroxy-3-methylpentanoate <=> (S)-3-Methyl-2-oxopentanoic acid + H2O (R05070, EC 4.2.1.9). Catalysed by dihydroxy-acid dehydratase: ilvD.
10. (S)-3-Methyl-2-oxopentanoic acid <=> L-Isoleucine. L-Isoleucine + 2-Oxoglutarate <=> (S)-3-Methyl-2-oxopentanoic acid + L-Glutamate (R02199, EC 2.6.1.42). Catalysed by branched-chain amino acid aminotransferase: ilvE.

[Citrate cycle, first carbon oxidation, oxaloacetate => 2-oxoglutarate (module M00010, complete in this genome)]
1. Oxaloacetate + Acetyl-CoA => Citrate. Citrate + CoA <=> Acetyl-CoA + H2O + Oxaloacetate (R00351, EC 2.3.3.1, 2.3.3.5). Catalysed by citrate synthase: gltA (SYNGTI_2297).
2. Citrate => Isocitrate. Citrate <=> cis-Aconitate + H2O (R01325, EC 4.2.1.3). Catalysed by aconitate hydratase 2 / 2-methylisocitrate dehydratase: slr0665 (SYNGTI_2984). Then: Isocitrate <=> cis-Aconitate + H2O (R01900, EC 4.2.1.3). Catalysed by aconitate hydratase 2 / 2-methylisocitrate dehydratase: slr0665. Alternatively: Citrate <=> Isocitrate (R01324, EC 4.2.1.3). Catalysed by aconitate hydratase 2 / 2-methylisocitrate dehydratase: slr0665.
3. Isocitrate => 2-Oxoglutarate. Isocitrate + NADP+ <=> Oxalosuccinate + NADPH + H+ (R01899, EC 1.1.1.42). Catalysed by isocitrate dehydrogenase: icd (SYNGTI_0259). Then: Oxalosuccinate <=> 2-Oxoglutarate + CO2 (R00268, EC 1.1.1.42). Catalysed by isocitrate dehydrogenase: icd. Alternatively: Isocitrate + NADP+ <=> 2-Oxoglutarate + CO2 + NADPH + H+ (R00267, EC 1.1.1.42). Catalysed by isocitrate dehydrogenase: icd.

[Ornithine biosynthesis, glutamate => ornithine (module M00028, complete in this genome)]
1. L-Glutamate => N-Acetyl-L-glutamate. Acetyl-CoA + L-Glutamate <=> CoA + N-Acetyl-L-glutamate (R00259, EC 2.3.1.1). Catalysed by glutamate N-acetyltransferase / amino-acid N-acetyltransferase: argJ (SYNGTI_1633).
2. N-Acetyl-L-glutamate => N-Acetyl-L-glutamate 5-phosphate. ATP + N-Acetyl-L-glutamate <=> ADP + N-Acetyl-L-glutamate 5-phosphate (R02649, EC 2.7.2.8). Catalysed by acetylglutamate kinase: argB (SYNGTI_0782).
3. N-Acetyl-L-glutamate 5-phosphate => N-Acetyl-L-glutamate 5-semialdehyde. N-Acetyl-L-glutamate 5-semialdehyde + Orthophosphate + NADP+ <=> N-Acetyl-L-glutamate 5-phosphate + NADPH + H+ (R03443, EC 1.2.1.38). Catalysed by N-acetyl-gamma-glutamyl-phosphate reductase: argC (SYNGTI_2594).
4. N-Acetyl-L-glutamate 5-semialdehyde => N-Acetylornithine. N-Acetylornithine + 2-Oxoglutarate <=> N-Acetyl-L-glutamate 5-semialdehyde + L-Glutamate (R02283, EC 2.6.1.11). Catalysed by acetylornithine/N-succinyldiaminopimelate aminotransferase: argD (SYNGTI_0584).
5. N-Acetylornithine => L-Ornithine. N-Acetylornithine + L-Glutamate <=> L-Ornithine + N-Acetyl-L-glutamate (R02282, EC 2.3.1.35). Catalysed by glutamate N-acetyltransferase / amino-acid N-acetyltransferase: argJ.

[Leucine biosynthesis, 2-oxoisovalerate => 2-oxoisocaproate (module M00432, complete in this genome)]
1. 3-Methyl-2-oxobutanoic acid + Acetyl-CoA => alpha-Isopropylmalate. alpha-Isopropylmalate + CoA <=> Acetyl-CoA + 3-Methyl-2-oxobutanoic acid + H2O (R01213, EC 2.3.3.13). Catalysed by 2-isopropylmalate synthase: leuA (SYNGTI_1788), leuA (SYNGTI_2115).
2. alpha-Isopropylmalate => (2R,3S)-3-Isopropylmalate. alpha-Isopropylmalate <=> 2-Isopropylmaleate + H2O (R03968, EC 4.2.1.33). Catalysed by 3-isopropylmalate/(R)-2-methylmalate dehydratase large subunit: leuC (SYNGTI_3031); 3-isopropylmalate/(R)-2-methylmalate dehydratase small subunit: leuD (SYNGTI_1723). Then: (2R,3S)-3-Isopropylmalate <=> 2-Isopropylmaleate + H2O (R04001, EC 4.2.1.33). Catalysed by 3-isopropylmalate/(R)-2-methylmalate dehydratase large subunit: leuC; 3-isopropylmalate/(R)-2-methylmalate dehydratase small subunit: leuD.
3. (2R,3S)-3-Isopropylmalate => 4-Methyl-2-oxopentanoate. (2R,3S)-3-Isopropylmalate + NAD+ <=> (2S)-2-Isopropyl-3-oxosuccinate + NADH + H+ (R04426, EC 1.1.1.85). Catalysed by 3-isopropylmalate dehydrogenase: leuB (SYNGTI_1452). Then: 4-Methyl-2-oxopentanoate + CO2 <=> (2S)-2-Isopropyl-3-oxosuccinate (R01652). Non-enzymatic.

[Pyruvate oxidation, pyruvate => acetyl-CoA (module M00307, complete in this genome)]
1. Pyruvate + Thiamin diphosphate => 2-(alpha-Hydroxyethyl)thiamine diphosphate. Pyruvate + Thiamin diphosphate <=> 2-(alpha-Hydroxyethyl)thiamine diphosphate + CO2 (R00014, EC 1.2.4.1, 2.2.1.6). Catalysed by pyruvate dehydrogenase E1 component subunit alpha: slr1934 (SYNGTI_2020); pyruvate dehydrogenase E1 component subunit beta: pdhB (SYNGTI_0871); acetolactate synthase I/II/III large subunit: ilvG, ilvB; acetolactate synthase I/III small subunit: ilvN.
2. 2-(alpha-Hydroxyethyl)thiamine diphosphate + Enzyme N6-(lipoyl)lysine <=> [Dihydrolipoyllysine-residue acetyltransferase] S-acetyldihydrolipoyllysine + Thiamin diphosphate (R03270, EC 1.2.4.1). Catalysed by pyruvate dehydrogenase E1 component subunit alpha: slr1934; pyruvate dehydrogenase E1 component subunit beta: pdhB.
3. [Dihydrolipoyllysine-residue acetyltransferase] S-acetyldihydrolipoyllysine => Acetyl-CoA + Enzyme N6-(dihydrolipoyl)lysine. Acetyl-CoA + Enzyme N6-(dihydrolipoyl)lysine <=> CoA + [Dihydrolipoyllysine-residue acetyltransferase] S-acetyldihydrolipoyllysine (R02569, EC 2.3.1.12). Catalysed by pyruvate dehydrogenase E2 component (dihydrolipoyllysine-residue acetyltransferase): odhB (SYNGTI_2042).
Alternative to steps 1-3: Pyruvate => Acetyl-CoA. Pyruvate + CoA + NAD+ <=> Acetyl-CoA + CO2 + NADH + H+ (R00209, EC 1.2.1.104). Catalysed by pyruvate dehydrogenase E1 component subunit alpha: slr1934; pyruvate dehydrogenase E1 component subunit beta: pdhB; dihydrolipoyl dehydrogenase: phdD (SYNGTI_0179); pyruvate dehydrogenase E2 component (dihydrolipoyllysine-residue acetyltransferase): odhB. Alternatively: 2 Reduced ferredoxin + Acetyl-CoA + CO2 + 2 H+ <=> 2 Oxidized ferredoxin + Pyruvate + CoA (R01196, EC 1.2.7.1). Catalysed by pyruvate-ferredoxin/flavodoxin oxidoreductase: nifJ (SYNGTI_2810). Alternatively: Pyruvate + CoA + Oxidized flavodoxin <=> Acetyl-CoA + CO2 + Reduced flavodoxin (R10866, EC 1.2.8.1). Catalysed by pyruvate-ferredoxin/flavodoxin oxidoreductase: nifJ.
4. Enzyme N6-(dihydrolipoyl)lysine => Enzyme N6-(lipoyl)lysine. Enzyme N6-(dihydrolipoyl)lysine + NAD+ <=> Enzyme N6-(lipoyl)lysine + NADH + H+ (R07618, EC 1.8.1.4). Catalysed by dihydrolipoyl dehydrogenase: phdD.

[Isoleucine biosynthesis, pyruvate => 2-oxobutanoate (module M00535, partly present)]
1. Pyruvate => (R)-2-Methylmalate. Reaction R07399. No gene is listed for this step.
2. (R)-2-Methylmalate => 2-Methylmaleate. (R)-2-Methylmalate <=> 2-Methylmaleate + H2O (R03896, EC 4.2.1.35). Catalysed by 3-isopropylmalate/(R)-2-methylmalate dehydratase large subunit: leuC; 3-isopropylmalate/(R)-2-methylmalate dehydratase small subunit: leuD.
3. 2-Methylmaleate => D-erythro-3-Methylmalate. 2-Methylmaleate + H2O <=> D-erythro-3-Methylmalate (R03898, EC 4.2.1.35). Catalysed by 3-isopropylmalate/(R)-2-methylmalate dehydratase large subunit: leuC; 3-isopropylmalate/(R)-2-methylmalate dehydratase small subunit: leuD.
4. D-erythro-3-Methylmalate => 2-Oxobutanoate. 2-Oxobutanoate + CO2 + NADH + H+ <=> D-erythro-3-Methylmalate + NAD+ (R00994, EC 1.1.1.85). Catalysed by 3-isopropylmalate dehydrogenase: leuB.

[Further reactions]
L-Aspartate => 4-Phospho-L-aspartate. ATP + L-Aspartate <=> ADP + 4-Phospho-L-aspartate (R00480, EC 2.7.2.4). Catalysed by aspartate kinase: lysC (SYNGTI_2971).
4-Phospho-L-aspartate => L-Aspartate 4-semialdehyde. L-Aspartate 4-semialdehyde + Orthophosphate + NADP+ <=> 4-Phospho-L-aspartate + NADPH + H+ (R02291, EC 1.2.1.11). Catalysed by aspartate-semialdehyde dehydrogenase: asd (SYNGTI_2905).
Links 2-Oxoglutarate + L-Phenylalanine and L-Glutamate + Phenylpyruvate. L-Phenylalanine + 2-Oxoglutarate <=> Phenylpyruvate + L-Glutamate (R00694, EC 2.6.1.1). Catalysed by aspartate aminotransferase: aspC (SYNGTI_2296).
Links 2-Oxoglutarate + L-Tyrosine and L-Glutamate + 3-(4-Hydroxyphenyl)pyruvate. L-Tyrosine + 2-Oxoglutarate <=> 3-(4-Hydroxyphenyl)pyruvate + L-Glutamate (R00734, EC 2.6.1.1). Catalysed by aspartate aminotransferase: aspC.
2-Oxoglutarate => Succinyl-CoA. 2-Oxoglutarate + CoA + NAD+ <=> Succinyl-CoA + CO2 + NADH + H+ (R08549, EC 1.2.1.105). Catalysed by dihydrolipoyl dehydrogenase: phdD.
2-Oxoadipate => Glutaryl-CoA. 2-Oxoadipate + CoA + NAD+ <=> Glutaryl-CoA + CO2 + NADH + H+ (R01933, EC 1.2.1.-). Catalysed by dihydrolipoyl dehydrogenase: phdD.
3-Methyl-2-oxobutanoic acid => 2-Methylpropanoyl-CoA. 3-Methyl-2-oxobutanoic acid + CoA + NAD+ <=> 2-Methylpropanoyl-CoA + CO2 + NADH + H+ (R01210, EC 1.2.1.25). Catalysed by dihydrolipoyl dehydrogenase: phdD.
2-Oxobutanoate <=> (S)-2-Aminobutanoate. (S)-2-Aminobutanoate + 2-Oxoglutarate <=> 2-Oxobutanoate + L-Glutamate (R10991, EC 2.6.1.42). Catalysed by branched-chain amino acid aminotransferase: ilvE.
(S)-3-Methyl-2-oxopentanoic acid => (S)-2-Methylbutanoyl-CoA. (S)-3-Methyl-2-oxopentanoic acid + CoA + NAD+ <=> (S)-2-Methylbutanoyl-CoA + CO2 + NADH + H+ (R03171, EC 1.2.1.25). Catalysed by dihydrolipoyl dehydrogenase: phdD.
Oxaloacetate <=> L-Aspartate. L-Aspartate + 2-Oxoglutarate <=> Oxaloacetate + L-Glutamate (R00355, EC 2.6.1.1). Catalysed by aspartate aminotransferase: aspC.
alpha-Isopropylmalate => (2R,3S)-3-Isopropylmalate. (2R,3S)-3-Isopropylmalate <=> alpha-Isopropylmalate (R10170, EC 4.2.1.33). Catalysed by 3-isopropylmalate/(R)-2-methylmalate dehydratase large subunit: leuC; 3-isopropylmalate/(R)-2-methylmalate dehydratase small subunit: leuD.
(2R,3S)-3-Isopropylmalate => 4-Methyl-2-oxopentanoate. (2R,3S)-3-Isopropylmalate + NAD+ <=> 4-Methyl-2-oxopentanoate + CO2 + NADH + H+ (R10052, EC 1.1.1.85). Catalysed by 3-isopropylmalate dehydrogenase: leuB.
4-Methyl-2-oxopentanoate <=> L-Leucine. L-Leucine + 2-Oxoglutarate <=> 4-Methyl-2-oxopentanoate + L-Glutamate (R01090, EC 2.6.1.42). Catalysed by branched-chain amino acid aminotransferase: ilvE.
4-Methyl-2-oxopentanoate => 3-Methylbutanoyl-CoA. 4-Methyl-2-oxopentanoate + CoA + NAD+ <=> 3-Methylbutanoyl-CoA + CO2 + NADH + H+ (R01651, EC 1.2.1.25). Catalysed by dihydrolipoyl dehydrogenase: phdD.
2-(2'-Methylthio)ethylmalic acid <=> 3-(2'-Methylthio)ethylmalic acid (R08620, EC 4.2.1.170). Catalysed by 3-isopropylmalate/(R)-2-methylmalate dehydratase large subunit: leuC.
Links 2-Oxo-5-methylthiopentanoic acid and Homomethionine. 2-Oxo-5-methylthiopentanoic acid + L-Amino acid <=> Homomethionine + 2-Oxo acid (R08622, EC 2.6.1.-). Catalysed by branched-chain amino acid aminotransferase: ilvE.
2-(3'-Methylthio)propylmalic acid <=> 3-(3'-Methylthio)propylmalic acid (R08624, EC 4.2.1.170). Catalysed by 3-isopropylmalate/(R)-2-methylmalate dehydratase large subunit: leuC.
Links 2-Oxo-6-methylthiohexanoic acid and Dihomomethionine. 2-Oxo-6-methylthiohexanoic acid + L-Amino acid <=> Dihomomethionine + 2-Oxo acid (R08626, EC 2.6.1.-). Catalysed by branched-chain amino acid aminotransferase: ilvE.
2-(4'-Methylthio)butylmalic acid <=> 3-(4'-Methylthio)butylmalic acid (R08628, EC 4.2.1.170). Catalysed by 3-isopropylmalate/(R)-2-methylmalate dehydratase large subunit: leuC.
2-(5'-Methylthio)pentylmalic acid <=> 3-(5'-Methylthio)pentylmalic acid (R08634, EC 4.2.1.170). Catalysed by 3-isopropylmalate/(R)-2-methylmalate dehydratase large subunit: leuC.
2-(6'-Methylthio)hexylmalic acid <=> 3-(6'-Methylthio)hexylmalic acid (R08641, EC 4.2.1.170). Catalysed by 3-isopropylmalate/(R)-2-methylmalate dehydratase large subunit: leuC.
2-(7'-Methylthio)heptylmalic acid <=> 3-(7'-Methylthio)heptylmalic acid (R08645, EC 4.2.1.170). Catalysed by 3-isopropylmalate/(R)-2-methylmalate dehydratase large subunit: leuC.

[Modules complete in this genome]
Valine/isoleucine biosynthesis, pyruvate => valine / 2-oxobutanoate => isoleucine (M00019)
Ornithine biosynthesis, glutamate => ornithine (M00028)
Citrate cycle, first carbon oxidation, oxaloacetate => 2-oxoglutarate (M00010)
Leucine biosynthesis, 2-oxoisovalerate => 2-oxoisocaproate (M00432)
Pyruvate oxidation, pyruvate => acetyl-CoA (M00307)
